2-Oxocarboxylic acid metabolism - Halomonas beimenensis
KEGG pathway hbe01210
Organism: Halomonas beimenensis (Prokaryotes > Bacteria > other Gammaproteobacteria > Halomonas)
The steps and any description are KEGG's general ones. This genome's genes are matched to them by orthology.
Class: Pathway map

2-Oxocarboxylic acids, also called 2-oxo acids and alpha-keto acids, are the most elementary set of metabolites that includes pyruvate (2-oxopropanoate), 2-oxobutanoate, oxaloacetate (2-oxosuccinate) and 2-oxoglutarate. This diagram illustrates the architecture of chain extension and modification reaction modules for 2-oxocarboxylic acids. The chain extension module RM001 is a tricarboxylic pathway where acetyl-CoA derived carbon is used to extend the chain length by one. The chain modification modules RM002 (including RM032) and RM033, together with a reductive amination step (RC00006 or RC00036), generate basic and branched-chain amino acids, respectively. The modification module RM030 is used in the biosynthesis of glucosinolates, a class of plant secondary metabolites, for conversion to oxime followed by addition of thio-glucose moiety. Furthermore, the chain extension from 2-oxoadipate to 2-oxosuberate is followed by coenzyme B biosynthesis in methonogenic archaea.

Valine/isoleucine biosynthesis, pyruvate => valine / 2-oxobutanoate => isoleucine (module M00019, complete in this genome)
1) Pyruvate => (S)-2-Acetolactate. (S)-2-Acetolactate + CO2 <=> 2 Pyruvate (R00226, EC 2.2.1.6). Catalysed by acetolactate synthase I/II/III large subunit: BEI_0088, BEI_1554, BEI_3318, BEI_3361; acetolactate synthase I/III small subunit: BEI_3317.
2) (S)-2-Acetolactate <=> 3-Hydroxy-3-methyl-2-oxobutanoic acid (R05071, EC 1.1.1.86). Catalysed by ketol-acid reductoisomerase: ilvC (BEI_3314).
3) 3-Hydroxy-3-methyl-2-oxobutanoic acid => (R)-2,3-Dihydroxy-3-methylbutanoate. (R)-2,3-Dihydroxy-3-methylbutanoate + NADP+ <=> 3-Hydroxy-3-methyl-2-oxobutanoic acid + NADPH + H+ (R04440, EC 1.1.1.86). Catalysed by ketol-acid reductoisomerase: ilvC.
- Alternative to steps 2-3: (S)-2-Acetolactate => (R)-2,3-Dihydroxy-3-methylbutanoate. (R)-2,3-Dihydroxy-3-methylbutanoate + NADP+ <=> (S)-2-Acetolactate + NADPH + H+ (R04439, EC 1.1.1.86). Catalysed by ketol-acid reductoisomerase: ilvC.
4) (R)-2,3-Dihydroxy-3-methylbutanoate => 3-Methyl-2-oxobutanoic acid. (R)-2,3-Dihydroxy-3-methylbutanoate <=> 3-Methyl-2-oxobutanoic acid + H2O (R04441, EC 4.2.1.9). Catalysed by dihydroxy-acid dehydratase: ilvD1 (BEI_0609), ilvD3 (BEI_2843).
5) 3-Methyl-2-oxobutanoic acid <=> L-Valine. L-Valine + 2-Oxoglutarate <=> 3-Methyl-2-oxobutanoic acid + L-Glutamate (R01214, EC 2.6.1.42). Catalysed by branched-chain amino acid aminotransferase: BEI_0379, BEI_1489.
6) New starting compound: 2-Oxobutanoate => (S)-2-Aceto-2-hydroxybutanoate. Pyruvate + 2-Oxobutanoate <=> (S)-2-Aceto-2-hydroxybutanoate + CO2 (R08648, EC 2.2.1.6). Catalysed by acetolactate synthase I/II/III large subunit: BEI_0088, BEI_1554, BEI_3318, BEI_3361; acetolactate synthase I/III small subunit: BEI_3317.
7) (S)-2-Aceto-2-hydroxybutanoate <=> (R)-3-Hydroxy-3-methyl-2-oxopentanoate (R05069, EC 1.1.1.86). Catalysed by ketol-acid reductoisomerase: ilvC.
8) (R)-3-Hydroxy-3-methyl-2-oxopentanoate => (R)-2,3-Dihydroxy-3-methylpentanoate. (R)-2,3-Dihydroxy-3-methylpentanoate + NADP+ <=> (R)-3-Hydroxy-3-methyl-2-oxopentanoate + NADPH + H+ (R05068, EC 1.1.1.86). Catalysed by ketol-acid reductoisomerase: ilvC.
9) (R)-2,3-Dihydroxy-3-methylpentanoate => (S)-3-Methyl-2-oxopentanoic acid. (R)-2,3-Dihydroxy-3-methylpentanoate <=> (S)-3-Methyl-2-oxopentanoic acid + H2O (R05070, EC 4.2.1.9). Catalysed by dihydroxy-acid dehydratase: ilvD1, ilvD3.
10) (S)-3-Methyl-2-oxopentanoic acid <=> L-Isoleucine. L-Isoleucine + 2-Oxoglutarate <=> (S)-3-Methyl-2-oxopentanoic acid + L-Glutamate (R02199, EC 2.6.1.42). Catalysed by branched-chain amino acid aminotransferase: BEI_0379, BEI_1489.

Citrate cycle, first carbon oxidation, oxaloacetate => 2-oxoglutarate (module M00010, complete in this genome)
1) Oxaloacetate + Acetyl-CoA => Citrate. Citrate + CoA <=> Acetyl-CoA + H2O + Oxaloacetate (R00351, EC 2.3.3.1, 2.3.3.5). Catalysed by citrate synthase: BEI_2507; 2-methylcitrate synthase: prpC (BEI_0897).
2) Citrate => Isocitrate. Citrate <=> cis-Aconitate + H2O (R01325, EC 4.2.1.3). Catalysed by aconitate hydratase: BEI_3232; aconitate hydratase 2 / 2-methylisocitrate dehydratase: acnB (BEI_2000). Then: Isocitrate <=> cis-Aconitate + H2O (R01900, EC 4.2.1.3). Catalysed by aconitate hydratase: BEI_3232; aconitate hydratase 2 / 2-methylisocitrate dehydratase: acnB. Alternatively: Citrate <=> Isocitrate (R01324, EC 4.2.1.3). Catalysed by aconitate hydratase: BEI_3232; aconitate hydratase 2 / 2-methylisocitrate dehydratase: acnB.
3) Isocitrate => 2-Oxoglutarate. Isocitrate + NADP+ <=> Oxalosuccinate + NADPH + H+ (R01899, EC 1.1.1.42). Catalysed by isocitrate dehydrogenase: BEI_2453, BEI_2688. Then: Oxalosuccinate <=> 2-Oxoglutarate + CO2 (R00268, EC 1.1.1.42). Catalysed by isocitrate dehydrogenase: BEI_2453, BEI_2688. Alternatively: Isocitrate + NADP+ <=> 2-Oxoglutarate + CO2 + NADPH + H+ (R00267, EC 1.1.1.42). Catalysed by isocitrate dehydrogenase: BEI_2453, BEI_2688.

Ornithine biosynthesis, glutamate => ornithine (module M00028, complete in this genome)
1) L-Glutamate => N-Acetyl-L-glutamate. Acetyl-CoA + L-Glutamate <=> CoA + N-Acetyl-L-glutamate (R00259, EC 2.3.1.1). Catalysed by glutamate N-acetyltransferase / amino-acid N-acetyltransferase: argJ (BEI_1220); amino-acid N-acetyltransferase: argAB (BEI_3114).
2) N-Acetyl-L-glutamate => N-Acetyl-L-glutamate 5-phosphate. ATP + N-Acetyl-L-glutamate <=> ADP + N-Acetyl-L-glutamate 5-phosphate (R02649, EC 2.7.2.8). Catalysed by acetylglutamate kinase: argB (BEI_3246).
3) N-Acetyl-L-glutamate 5-phosphate => N-Acetyl-L-glutamate 5-semialdehyde. N-Acetyl-L-glutamate 5-semialdehyde + Orthophosphate + NADP+ <=> N-Acetyl-L-glutamate 5-phosphate + NADPH + H+ (R03443, EC 1.2.1.38). Catalysed by N-acetyl-gamma-glutamyl-phosphate reductase: argC (BEI_3786).
4) N-Acetyl-L-glutamate 5-semialdehyde => N-Acetylornithine. N-Acetylornithine + 2-Oxoglutarate <=> N-Acetyl-L-glutamate 5-semialdehyde + L-Glutamate (R02283, EC 2.6.1.11). Catalysed by acetylornithine/N-succinyldiaminopimelate aminotransferase: argD (BEI_0485).
5) N-Acetylornithine => L-Ornithine. N-Acetylornithine + H2O <=> Acetate + L-Ornithine (R00669, EC 3.5.1.16). Catalysed by acetylornithine deacetylase: argE1 (BEI_2298), argE2 (BEI_2640), argE3 (BEI_2759), argE4 (BEI_2981). Alternatively: N-Acetylornithine + L-Glutamate <=> L-Ornithine + N-Acetyl-L-glutamate (R02282, EC 2.3.1.35). Catalysed by glutamate N-acetyltransferase / amino-acid N-acetyltransferase: argJ.

Leucine biosynthesis, 2-oxoisovalerate => 2-oxoisocaproate (module M00432, complete in this genome)
1) 3-Methyl-2-oxobutanoic acid + Acetyl-CoA => alpha-Isopropylmalate. alpha-Isopropylmalate + CoA <=> Acetyl-CoA + 3-Methyl-2-oxobutanoic acid + H2O (R01213, EC 2.3.3.13). Catalysed by 2-isopropylmalate synthase: leuA (BEI_2790).
2) alpha-Isopropylmalate => (2R,3S)-3-Isopropylmalate. alpha-Isopropylmalate <=> 2-Isopropylmaleate + H2O (R03968, EC 4.2.1.33). Catalysed by 3-isopropylmalate/(R)-2-methylmalate dehydratase large subunit: leuC (BEI_2124); 3-isopropylmalate/(R)-2-methylmalate dehydratase small subunit: leuD (BEI_2123). Then: (2R,3S)-3-Isopropylmalate <=> 2-Isopropylmaleate + H2O (R04001, EC 4.2.1.33). Catalysed by 3-isopropylmalate/(R)-2-methylmalate dehydratase large subunit: leuC; 3-isopropylmalate/(R)-2-methylmalate dehydratase small subunit: leuD.
3) (2R,3S)-3-Isopropylmalate => 4-Methyl-2-oxopentanoate. (2R,3S)-3-Isopropylmalate + NAD+ <=> (2S)-2-Isopropyl-3-oxosuccinate + NADH + H+ (R04426, EC 1.1.1.85). Catalysed by 3-isopropylmalate dehydrogenase: leuB (BEI_2122). Then: 4-Methyl-2-oxopentanoate + CO2 <=> (2S)-2-Isopropyl-3-oxosuccinate (R01652). Non-enzymatic.

Ectoine biosynthesis, aspartate => ectoine (module M00033, complete in this genome)
1) L-Aspartate => 4-Phospho-L-aspartate. ATP + L-Aspartate <=> ADP + 4-Phospho-L-aspartate (R00480, EC 2.7.2.4). Catalysed by aspartate kinase: lysC2 (BEI_3150).
2) 4-Phospho-L-aspartate => L-Aspartate 4-semialdehyde. L-Aspartate 4-semialdehyde + Orthophosphate + NADP+ <=> 4-Phospho-L-aspartate + NADPH + H+ (R02291, EC 1.2.1.11). Catalysed by aspartate-semialdehyde dehydrogenase: asd (BEI_2120).
3) L-Aspartate 4-semialdehyde => L-2,4-Diaminobutanoate. L-Glutamate + L-Aspartate 4-semialdehyde <=> 2-Oxoglutarate + L-2,4-Diaminobutanoate (R06977, EC 2.6.1.76). Catalysed by diaminobutyrate-2-oxoglutarate transaminase: ectB (BEI_1835).
4) L-2,4-Diaminobutanoate => N(gamma)-Acetyldiaminobutyrate. L-2,4-Diaminobutanoate + Acetyl-CoA <=> N(gamma)-Acetyldiaminobutyrate + CoA (R06978, EC 2.3.1.178). Catalysed by L-2,4-diaminobutyric acid acetyltransferase: ectA (BEI_1836).
5) N(gamma)-Acetyldiaminobutyrate => Ectoine. N(gamma)-Acetyldiaminobutyrate <=> H2O + Ectoine (R06979, EC 4.2.1.108). Catalysed by L-ectoine synthase: ectC (BEI_1834).

Isoleucine biosynthesis, pyruvate => 2-oxobutanoate (module M00535, partly present)
1) Pyruvate => (R)-2-Methylmalate. Reaction R07399. No gene is listed for this step.
2) (R)-2-Methylmalate => 2-Methylmaleate. (R)-2-Methylmalate <=> 2-Methylmaleate + H2O (R03896, EC 4.2.1.35). Catalysed by 3-isopropylmalate/(R)-2-methylmalate dehydratase large subunit: leuC; 3-isopropylmalate/(R)-2-methylmalate dehydratase small subunit: leuD.
3) 2-Methylmaleate => D-erythro-3-Methylmalate. 2-Methylmaleate + H2O <=> D-erythro-3-Methylmalate (R03898, EC 4.2.1.35). Catalysed by 3-isopropylmalate/(R)-2-methylmalate dehydratase large subunit: leuC; 3-isopropylmalate/(R)-2-methylmalate dehydratase small subunit: leuD.
4) D-erythro-3-Methylmalate => 2-Oxobutanoate. 2-Oxobutanoate + CO2 + NADH + H+ <=> D-erythro-3-Methylmalate + NAD+ (R00994, EC 1.1.1.85). Catalysed by 3-isopropylmalate dehydrogenase: leuB.

Further reactions
- 2-Oxoglutarate <=> L-Glutamate. L-Alanine + 2-Oxoglutarate <=> Pyruvate + L-Glutamate (R00258, EC 2.6.1.2). Catalysed by alanine-synthesizing transaminase: alaA (BEI_2429).
- Links 2-Oxoglutarate + L-Phenylalanine and L-Glutamate + Phenylpyruvate. L-Phenylalanine + 2-Oxoglutarate <=> Phenylpyruvate + L-Glutamate (R00694, EC 2.6.1.1). Catalysed by aspartate aminotransferase: aspC (BEI_2102).
- Links 2-Oxoglutarate + L-Tyrosine and L-Glutamate + 3-(4-Hydroxyphenyl)pyruvate. L-Tyrosine + 2-Oxoglutarate <=> 3-(4-Hydroxyphenyl)pyruvate + L-Glutamate (R00734, EC 2.6.1.1). Catalysed by aspartate aminotransferase: aspC.
- 2-Oxoglutarate => Succinyl-CoA. 2-Oxoglutarate + CoA + NAD+ <=> Succinyl-CoA + CO2 + NADH + H+ (R08549, EC 1.2.1.105). Catalysed by 2-oxoglutarate dehydrogenase E1 component: BEI_2502; dihydrolipoyl dehydrogenase: BEI_0583, BEI_1412, BEI_2500; 2-oxoglutarate dehydrogenase E2 component (dihydrolipoamide succinyltransferase): BEI_2501.
- 2-Oxoadipate => Glutaryl-CoA. 2-Oxoadipate + CoA + NAD+ <=> Glutaryl-CoA + CO2 + NADH + H+ (R01933, EC 1.2.1.-). Catalysed by dihydrolipoyl dehydrogenase: BEI_0583, BEI_1412, BEI_2500; 2-oxoglutarate dehydrogenase E2 component (dihydrolipoamide succinyltransferase): BEI_2501.
- Pyruvate => Acetyl-CoA. Pyruvate + CoA + NAD+ <=> Acetyl-CoA + CO2 + NADH + H+ (R00209, EC 1.2.1.104). Catalysed by pyruvate dehydrogenase E1 component: aceE (BEI_0674); dihydrolipoyl dehydrogenase: BEI_0583, BEI_1412, BEI_2500; pyruvate dehydrogenase E2 component (dihydrolipoyllysine-residue acetyltransferase): BEI_0581, BEI_0675.
- 3-Methyl-2-oxobutanoic acid => 2-Methylpropanoyl-CoA. 3-Methyl-2-oxobutanoic acid + CoA + NAD+ <=> 2-Methylpropanoyl-CoA + CO2 + NADH + H+ (R01210, EC 1.2.1.25). Catalysed by 2-oxoisovalerate dehydrogenase E1 component subunit alpha: BEI_1740; 2-oxoisovalerate dehydrogenase E1 component subunit beta: BEI_1741; dihydrolipoyl dehydrogenase: BEI_0583, BEI_1412, BEI_2500; 2-oxoisovalerate dehydrogenase E2 component (dihydrolipoyl transacylase): dbt (BEI_1742); 2-oxoisovalerate dehydrogenase E1 component: BEI_0580, BEI_0914.
- 2-Oxobutanoate <=> (S)-2-Aminobutanoate. (S)-2-Aminobutanoate + 2-Oxoglutarate <=> 2-Oxobutanoate + L-Glutamate (R10991, EC 2.6.1.42). Catalysed by branched-chain amino acid aminotransferase: BEI_0379, BEI_1489.
- (S)-3-Methyl-2-oxopentanoic acid => (S)-2-Methylbutanoyl-CoA. (S)-3-Methyl-2-oxopentanoic acid + CoA + NAD+ <=> (S)-2-Methylbutanoyl-CoA + CO2 + NADH + H+ (R03171, EC 1.2.1.25). Catalysed by 2-oxoisovalerate dehydrogenase E1 component subunit alpha: BEI_1740; 2-oxoisovalerate dehydrogenase E1 component subunit beta: BEI_1741; dihydrolipoyl dehydrogenase: BEI_0583, BEI_1412, BEI_2500; 2-oxoisovalerate dehydrogenase E2 component (dihydrolipoyl transacylase): dbt; 2-oxoisovalerate dehydrogenase E1 component: BEI_0580, BEI_0914.
- Oxaloacetate <=> L-Aspartate. L-Aspartate + 2-Oxoglutarate <=> Oxaloacetate + L-Glutamate (R00355, EC 2.6.1.1). Catalysed by aspartate aminotransferase: aspC.
- alpha-Isopropylmalate => (2R,3S)-3-Isopropylmalate. (2R,3S)-3-Isopropylmalate <=> alpha-Isopropylmalate (R10170, EC 4.2.1.33). Catalysed by 3-isopropylmalate/(R)-2-methylmalate dehydratase large subunit: leuC; 3-isopropylmalate/(R)-2-methylmalate dehydratase small subunit: leuD.
- (2R,3S)-3-Isopropylmalate => 4-Methyl-2-oxopentanoate. (2R,3S)-3-Isopropylmalate + NAD+ <=> 4-Methyl-2-oxopentanoate + CO2 + NADH + H+ (R10052, EC 1.1.1.85). Catalysed by 3-isopropylmalate dehydrogenase: leuB.
- 4-Methyl-2-oxopentanoate <=> L-Leucine. L-Leucine + 2-Oxoglutarate <=> 4-Methyl-2-oxopentanoate + L-Glutamate (R01090, EC 2.6.1.42). Catalysed by branched-chain amino acid aminotransferase: BEI_0379, BEI_1489.
- 4-Methyl-2-oxopentanoate => 3-Methylbutanoyl-CoA. 4-Methyl-2-oxopentanoate + CoA + NAD+ <=> 3-Methylbutanoyl-CoA + CO2 + NADH + H+ (R01651, EC 1.2.1.25). Catalysed by 2-oxoisovalerate dehydrogenase E1 component subunit alpha: BEI_1740; 2-oxoisovalerate dehydrogenase E1 component subunit beta: BEI_1741; dihydrolipoyl dehydrogenase: BEI_0583, BEI_1412, BEI_2500; 2-oxoisovalerate dehydrogenase E2 component (dihydrolipoyl transacylase): dbt; 2-oxoisovalerate dehydrogenase E1 component: BEI_0580, BEI_0914.
- 2-(2'-Methylthio)ethylmalic acid <=> 3-(2'-Methylthio)ethylmalic acid (R08620, EC 4.2.1.170). Catalysed by 3-isopropylmalate/(R)-2-methylmalate dehydratase large subunit: leuC.
- Links 2-Oxo-5-methylthiopentanoic acid and Homomethionine. 2-Oxo-5-methylthiopentanoic acid + L-Amino acid <=> Homomethionine + 2-Oxo acid (R08622, EC 2.6.1.-). Catalysed by branched-chain amino acid aminotransferase: BEI_0379, BEI_1489.
- 2-(3'-Methylthio)propylmalic acid <=> 3-(3'-Methylthio)propylmalic acid (R08624, EC 4.2.1.170). Catalysed by 3-isopropylmalate/(R)-2-methylmalate dehydratase large subunit: leuC.
- Links 2-Oxo-6-methylthiohexanoic acid and Dihomomethionine. 2-Oxo-6-methylthiohexanoic acid + L-Amino acid <=> Dihomomethionine + 2-Oxo acid (R08626, EC 2.6.1.-). Catalysed by branched-chain amino acid aminotransferase: BEI_0379, BEI_1489.
- 2-(4'-Methylthio)butylmalic acid <=> 3-(4'-Methylthio)butylmalic acid (R08628, EC 4.2.1.170). Catalysed by 3-isopropylmalate/(R)-2-methylmalate dehydratase large subunit: leuC.
- 2-(5'-Methylthio)pentylmalic acid <=> 3-(5'-Methylthio)pentylmalic acid (R08634, EC 4.2.1.170). Catalysed by 3-isopropylmalate/(R)-2-methylmalate dehydratase large subunit: leuC.
- 2-(6'-Methylthio)hexylmalic acid <=> 3-(6'-Methylthio)hexylmalic acid (R08641, EC 4.2.1.170). Catalysed by 3-isopropylmalate/(R)-2-methylmalate dehydratase large subunit: leuC.
- 2-(7'-Methylthio)heptylmalic acid <=> 3-(7'-Methylthio)heptylmalic acid (R08645, EC 4.2.1.170). Catalysed by 3-isopropylmalate/(R)-2-methylmalate dehydratase large subunit: leuC.

Modules complete in this genome
- Valine/isoleucine biosynthesis, pyruvate => valine / 2-oxobutanoate => isoleucine (M00019)
- Ornithine biosynthesis, glutamate => ornithine (M00028)
- Ectoine biosynthesis, aspartate => ectoine (M00033)
- Citrate cycle, first carbon oxidation, oxaloacetate => 2-oxoglutarate (M00010)
- Citrate cycle, second carbon oxidation, 2-oxoglutarate => oxaloacetate (M00011)
- Leucine biosynthesis, 2-oxoisovalerate => 2-oxoisocaproate (M00432)
- Pyruvate oxidation, pyruvate => acetyl-CoA (M00307)

Related pathways
- Citrate cycle (TCA cycle); Arginine biosynthesis; Alanine, aspartate and glutamate metabolism; Glycine, serine and threonine metabolism; Cysteine and methionine metabolism; Valine, leucine and isoleucine biosynthesis; Lysine biosynthesis; Lysine degradation; Pyruvate metabolism; Propanoate metabolism; Methane metabolism
